One subsystem of 1206734.4 (emmamglass/ProbioticsAndWomensHealth), a genome-scale metabolic model of Nocardia paucivorans NBRC 100373: 9 reactions and 25 genes.
The model file names no subsystems; reactions are grouped by the subsystem or pathway that their identifiers have in BiGG, VMH, KEGG or MetaCyc, so a group may be only a fragment of its pathway.
Identifiers like ncy:NOCYR_4851 are KEGG genes, often of other species, which seem to stand in for this genome's matching genes.

reaction | equation | compartment | EC | gene rule | PMID
Androsta-1,4-Diene-3,17-Dione,Nadh:Oxygen Oxidoreductase (9Alpha-Hydroxylating) | 1,4-Androstadiene-3,17-dione + NADH + O2 + H+ => 9alpha-Hydroxyandrosta-1,4-diene-3,17-dione + H2O + NAD | cytosol | 1.14.13.142 | ncy:NOCYR_4851 or ncy:NOCYR_0504 or nfa:NFA_33740 or mphl:MPHLCCUG_03747 or mit:OCO_37890 or nfa:NFA_33560 | -
Cholesterol:oxygen oxidoreductase | Cholesterol + O2 => Cholestenone + H2O2 | cytosol | 1.1.3.6 | noz:DMB37_39515 or ncy:NOCYR_2706 or ncy:NOCYR_0288 or nod:FOH10_10635 | -
Cholesterol:Nad+ 3-Oxidoreductase | NAD + Cholesterol <=> NADH + H+ + Cholestenone | cytosol | 1.1.1.145, 5.3.3.1 | mhas:MHAS_03213 | -
epiandrosterone:NAD+ oxidoreductase | Epiandrosterone + NAD <=> Androstanedione + NADH + H+ | cytosol | 1.1.1.51 | gdj:Gdia_0818 | -
Dehydroepiandrosterone:Nad+ Oxidoreductase | NAD + DHA <=> 5-Androstene-3,17-dione + NADH + H+ | cytosol | 1.1.1.145, 1.1.1.51 | gdj:Gdia_0818 | -
5-androstene-3,17-dione delta5-delta4-isomerase | 5-Androstene-3,17-dione <=> Androstenedione | cytosol | 5.3.3.1 | ncy:NOCYR_0532 or halc:EY643_09605 or ncy:NOCYR_1399 | -
3-Hydroxy-9,10-Secoandrosta-1,3,5(10)-Triene-9,17-Dione,Fmnh2:Oxygen Oxidoreductase | 3-HSA + O2 + FMNH2 => H2O + FMN + 3,4-Dihydroxy-9,10-secoandrosta-1,3,5(10)-triene-9,17-dione | cytosol | 1.14.14.12 | ncy:NOCYR_0503 or nfr:ERS450000_00680 or pcaf:DSC91_007235 or ssyi:EKG83_18725 or slk:SLUN_17220 or ncy:NOCYR_0500 | -
3,4-Dihydroxy-9,10-Secoandrosta-1,3,5(10)-Triene-9,17-Dione:Oxygen 4,5-Oxidoreductase (Decyclizing) | 3,4-Dihydroxy-9,10-secoandrosta-1,3,5(10)-triene-9,17-dione + O2 => 3-Hydroxy-5,9,17-trioxo-4,5:9,10-disecoandrosta-1(10),2-dien-4-oate + H+ | cytosol | 1.13.11.25 | nfa:NFA_4720 or nfa:NFA_40980 or nno:NONO_c58760 | -
4,5:9,10-Diseco-3-Hydroxy-5,9,17-Trioxoandrosta-1(10),2-Diene-4-Oate Hydrolase ( (2Z,4Z)-2-Hydroxyhexa-2,4-Dienoate-Forming) | H2O + 3-Hydroxy-5,9,17-trioxo-4,5:9,10-disecoandrosta-1(10),2-dien-4-oate => 3-[(3aS,4S,7aS)-7a-methyl-1,5-dioxo-octahydro-1H-inden-4-yl]propanoate + (2Z,4Z)-2-hydroxyhexa-2,4-dienoate + H+ | cytosol | 3.7.1.17 | ncy:NOCYR_0502 | -

Genes: ncy:NOCYR_4851, ncy:NOCYR_0504, nfa:NFA_33740, mphl:MPHLCCUG_03747, mit:OCO_37890, nfa:NFA_33560, nfa:NFA_4720, nfa:NFA_40980, nno:NONO_c58760, noz:DMB37_39515, ncy:NOCYR_2706, ncy:NOCYR_0288, nod:FOH10_10635, gdj:Gdia_0818, ncy:NOCYR_0503, nfr:ERS450000_00680, pcaf:DSC91_007235, ssyi:EKG83_18725, slk:SLUN_17220, ncy:NOCYR_0500, ncy:NOCYR_0502, ncy:NOCYR_0532, halc:EY643_09605, ncy:NOCYR_1399, mhas:MHAS_03213

Subsystem: Steroid degradation